SRR9206296.asm1 (Gibbons-Lab/2021_microbiome_course_data): Fatty Acid Degradation
Organism: an organism or community that the file does not name
5 reactions and 6 genes.
The model file names no subsystems; reactions are grouped by the subsystem or pathway that their identifiers have in BiGG, VMH, KEGG or MetaCyc, so a group may be only a fragment of its pathway.

reaction | equation | compartment | EC | gene rule | PMID
ACOAD1: Acyl-CoA dehydrogenase (butanoyl-CoA) | Crotonoyl-CoA + H+ + NADH => Butanoyl-CoA + NAD+ | cytosol | 1.3.1.44, 1.3.1.9, 1.3.99.2 | k141_49_154 | -
ACOAD2: Acyl-CoA dehydrogenase (hexanoyl-CoA) | H+ + Trans-Hex-2-enoyl-CoA + NADH <=> Hexanoyl-CoA (n-C6:0CoA) + NAD+ | cytosol | 1.3.1.44 | k141_49_154 | -
ACOAD3: Acyl-CoA dehydrogenase (octanoyl-CoA) | NAD+ + Octanoyl-CoA (n-C8:0CoA) <=> H+ + NADH + Trans-Oct-2-enoyl-CoA | cytosol | 1.3.99.3 | k141_49_154 | -
FACOAL140: Fatty acid  CoA ligase  tetradecanoate | ATP + CoA + Tetradecanoate (n-C14:0) => AMP + Diphosphate + Tetradecanoyl-CoA (n-C14:0CoA) | cytosol | - | k141_20_28 or k141_22_73 or k141_2_173 or k141_39_32 or k141_50_41 | -
ACOAD6: Acyl-CoA dehydrogenase (tetradecanoyl-CoA) | NAD+ + Tetradecanoyl-CoA (n-C14:0CoA) <=> H+ + NADH + Trans-Tetradec-2-enoyl-CoA | cytosol | 1.3.99.3 | k141_49_154 | -

Genes: k141_49_154, k141_20_28, k141_22_73, k141_2_173, k141_39_32, k141_50_41